Cardiolipin Biosynthesis CL(18:4(6Z,9Z,12Z,15Z)/18:0/18:2(9Z,12Z)/16:1(9Z)) (SMP0219506)

Organism: Homo sapiens
Category: Metabolite Pathway / Metabolic

Summary:
Cardiolipin (CL) is an important component of the inner mitochondrial membrane where it constitutes about 20% of the total lipid composition. It is essential for the optimal function of numerous enzymes that are involved in mitochondrial energy metabolism (Wikipedia). Cardiolipin biosynthesis occurs mainly in the mitochondria, but there also exists an alternative synthesis route for CDP-diacylglycerol that takes place in the endoplasmic reticulum. This second route may supplement this pathway. All membrane-localized enzymes are coloured dark green in the image. First, dihydroxyacetone phosphate (or glycerone phosphate) from glycolysis is used by the cytosolic enzyme glycerol-3-phosphate dehydrogenase [NAD(+)] to synthesize sn-glycerol 3-phosphate. Second, the mitochondrial outer membrane enzyme glycerol-3-phosphate acyltransferase esterifies an acyl-group to the sn-1 position of sn-glycerol 3-phosphate to form 1-acyl-sn-glycerol 3-phosphate (lysophosphatidic acid or LPA). Third, the enzyme 1-acyl-sn-glycerol-3-phosphate acyltransferase converts LPA into phosphatidic acid (PA or 1,2-diacyl-sn-glycerol 3-phosphate) by esterifying an acyl-group to the sn-2 position of the glycerol backbone. PA is then transferred to the inner mitochondrial membrane to continue cardiolipin synthesis. Fourth, magnesium-dependent phosphatidate cytidylyltransferase catalyzes the conversion of PA into CDP-diacylglycerol. Fifth, CDP-diacylglycerol--glycerol-3-phosphate 3-phosphatidyltransferase synthesizes phosphatidylglycerophosphate (PGP). Sixth, phosphatidylglycerophosphatase and protein-tyrosine phosphatase dephosphorylates PGP to form phosphatidylglycerol (PG). Last, cardiolipin synthase catalyzes the synthesis of cardiolipin by transferring a phosphatidyl group from a second CDP-diacylglycerol to PG. It requires a divalent metal cation cofactor.

Reactions among these elements:
1. Dihydroxyacetone phosphate + NADH => Glycerol 3-phosphate + NAD; catalyst: Glycerol-3-phosphate dehydrogenase [NAD(+)], cytoplasmic (GPD1)
2. Stearidonoyl-CoA + Glycerol 3-phosphate => Coenzyme A + LysoPA(18:4(6Z,9Z,12Z,15Z)/0:0); catalyst: Glycerol-3-phosphate acyltransferase (GPAM)

Proteins:
Glycerol-3-phosphate dehydrogenase [NAD(+)], cytoplasmic (GPD1, P21695); 1-Acyl-sn-glycerol-3-phosphate acyltransferase epsilon (AGPAT5, Q9NUQ2); Phosphatidate cytidylyltransferase 2 (CDS2, O95674); CDP-diacylglycerol--glycerol-3-phosphate 3-phosphatidyltransferase, mitochondrial (PGS1, Q32NB8); Phosphatidylglycerophosphatase and protein-tyrosine phosphatase 1 (PTPMT1, Q8WUK0); Cardiolipin synthase (CRLS1, Q9UJA2); Glycerol-3-phosphate acyltransferase

Genes in the diagram:
GPAM

Metabolites:
CDP-DG(18:2(9Z,12Z)/16:1(9Z)); Coenzyme A; Cytidine monophosphate; Cytidine triphosphate; Dihydroxyacetone phosphate; Glycerol 3-phosphate; Hydrogen Ion; LysoPA(18:4(6Z,9Z,12Z,15Z)/0:0); NAD; NADH; PA(18:4(6Z,9Z,12Z,15Z)/18:0); PG(16:0/16:0); Phosphate; Pyrophosphate; Stearidonoyl-CoA; Stearoyl-CoA; Water

References:
PMID 16678169, PMID 21173190, PMID 22409430, PMID 18238778, PMID 24549054, PMID 7772607, PMID 14702039, PMID 17974005